763034.3 (emmamglass/ProbioticsAndWomensHealth): Pentose and glucuronate interconversions
Organism: Bacteroides fluxus YIT 12057
15 reactions and 19 genes.
The model file names no subsystems; reactions are grouped by the subsystem or pathway that their identifiers have in BiGG, VMH, KEGG or MetaCyc, so a group may be only a fragment of its pathway.
Identifiers like bun:Bun01g_27730 are KEGG genes, often of other species, which seem to stand in for this genome's matching genes.

1. D-Altronate:NAD+ 3-oxidoreductase, EC 1.1.1.58
   D-Altronate + NAD <=> D-Tagaturonate + NADH + H+  (cytosol)
   Genes: bun:Bun01g_27730

2. D-Galacturonate aldose-ketose-isomerase, EC 5.3.1.12
   galacturonate <=> D-Tagaturonate  (cytosol)
   Genes: bhf:C3V43_03465

3. D-Altronate Hydro-Lyase (2-Dehydro-3-Deoxy-D-Gluconate-Forming), EC 4.2.1.7
   D-Altronate => H2O + 2-keto-3-deoxygluconate  (cytosol)
   Genes: bcel:BcellWH2_05210

4. 2-Dehydro-3-deoxy-D-gluconate:NAD+ 5-oxidoreductase, EC 1.1.1.125, 1.1.1.127
   NAD + 2-keto-3-deoxygluconate <=> 2,5-Diketo-3-deoxy-D-gluconate + NADH + H+  (cytosol)
   Genes: cate:C2869_03890 or psac:PSM36_3419 or rup:DTQ70_15485

5. 5-Dehydro-4-deoxy-D-glucuronate ketol-isomerase, EC 5.3.1.17
   5-Dehydro-4-deoxy-D-glucuronate <=> 2,5-Diketo-3-deoxy-D-gluconate  (cytosol)
   Genes: bdo:EL88_19285 or bcel:BcellWH2_02924

6. L-ribulose-5-phosphate 4-epimerase, EC 5.1.3.4
   L-ribulose-5-phosphate <=> D-Xylulose5-phosphate  (cytosol)
   Genes: myr:MYRA21_3191

7. Xylulokinase, EC 2.7.1.17
   ATP + D-Lyxulose <=> ADP + H+ + D-Xylulose5-phosphate  (cytosol)
   Genes: bun:Bun01g_27380

8. beta-D-glucuronoside glucuronosohydrolase, EC 3.2.1.31
   Glucuronide + H2O <=> Alcohol + beta-D-Glucuronic acid  (cytosol)
   Genes: bzg:C4H11_12345

9. D-glucuronate aldose-ketose-isomerase, EC 5.3.1.12
   beta-D-Glucuronic acid <=> D-Fructuronate  (cytosol)
   Genes: bhf:C3V43_03465

10. 2,3-cis-polyol(DPN) dehydrogenase (C3-5), EC 1.1.1.9
   Xylitol + NAD <=> NADH + H+ + D-Lyxulose  (cytosol)
   Genes: bvo:Pan97_27970

11. D-Lyxose aldose-ketose-isomerase, EC 5.3.1.15
   D-Lyxulose <=> alpha-D-Lyxose  (cytosol)
   Genes: pdi:BDI_0625

12. D-xylose aldose-ketose-isomerase, EC 5.3.1.5
   alpha-D-Xylose <=> D-Lyxulose  (cytosol)
   Genes: bun:Bun01g_27390

13. D-mannonate hydro-lyase, EC 4.2.1.8
   D-Mannonate => H2O + 2-keto-3-deoxygluconate  (cytosol)
   Genes: bhl:Bache_0605

14. Atp:L-Xylulose 1-Phosphotransferase, EC 2.7.1.5
   L-Lyxulose + ATP <=> ADP + H+ + L-Xylulose 1-phosphate  (cytosol)
   Genes: bhl:Bache_2992 or bun:Bun01g_02970

15. L-Xylulose 1-Phosphate Glycolaldehyde-Lyase (Glycerone-Phosphate-Forming), EC 4.1.2.19
   L-Xylulose 1-phosphate <=> Glycolaldehyde + Glycerone-phosphate  (cytosol)
   Genes: boa:Bovatus_03888 or bun:Bun01g_02940